Exchange/demand reaction in Thermus scotoductus DSM 8553
Subsystem of AGORA2 Thermus scotoductus DSM 8553, a genome-scale metabolic model of Thermus scotoductus DSM 8553, version 2.01. It holds 95 reactions and 101 genes.

- ATP + H2O => ADP + H+ + phosphate in the cytosol. Demand for ATP, Cytosolic, no gene assigned. MetaNetX MNXR892.
- => DNA replication in the cytosol. DNA replication, encoded by F604_RS0101685 and F604_RS0106815 and F604_RS0105230 and holA [F604_RS0106575] and unknown genes and (F604_RS0102195 or F604_RS11705) and F604_RS0102860 and unknown gene and gyrA [F604_RS0107155] and topA [F604_RS0105075] and dnaN [F604_RS0105470] and scpB [F604_RS0100560] and unknown gene and dnaG [F604_RS0100530] and unknown gene and F604_RS0105565 and (F604_RS0107505 or F604_RS0110760 or dnaE [F604_RS0104585]) and dnaA [F604_RS0105475] and unknown gene and dnaX [F604_RS0104620] and ligA [F604_RS0106700] and F604_RS0103440.
- => Protein biosynthesis in the cytosol. Protein biosynthesis, encoded by rpsO [F604_RS0103940] and rplU [F604_RS0108000] and rpsI [F604_RS0105890] and rpmA [F604_RS0107995] and rpmE [F604_RS0107530] and rplV [F604_RS0103825] and rpsT [F604_RS0105785] and rplJ [F604_RS0103655] and rpmJ [F604_RS0103730] and pheS [F604_RS0105550] and rplL [F604_RS0103650] and alaS [F604_RS0108935] and hisS [F604_RS0108520] and serS [F604_RS0101880] and F604_RS0103840 and (aspS [F604_RS0108515] or aspS [F604_RS0107260]) and unknown gene and rpsE [F604_RS0103765] and gltX [F604_RS0102155] and rpsG [F604_RS0111145] and thrS [F604_RS0102895] and rplP [F604_RS0103815] and unknown gene and rpsJ [F604_RS0103855] and rpsB [F604_RS0104955] and unknown gene and rpsS [F604_RS0103830] and leuS [F604_RS0108440] and F604_RS0109425 and metG [F604_RS0109830] and tilS [F604_RS12505] and rpsP [F604_RS0101630] and rplN [F604_RS0103800] and gatA [F604_RS0107510] and rplT [F604_RS0100980] and unknown gene and rplB [F604_RS0103835] and rplF [F604_RS0103775] and gatC [F604_RS0101885] and lysS [F604_RS0101375] and rpmI [F604_RS0100975] and rplC [F604_RS0103850] and fmt [F604_RS0103215] and rpsH [F604_RS0103780] and rpsF [F604_RS0103445] and F604_RS0103785 and rpmD [F604_RS0103760] and asnS [F604_RS0105065] and rpmH [F604_RS12495] and rpmG [F604_RS0103680] and rplM [F604_RS0105885] and gatB [F604_RS0109600] and rplO [F604_RS0103755] and rplX [F604_RS0103795] and tyrS [F604_RS0105795] and F604_RS0107370 and rplR [F604_RS0103770] and rplA [F604_RS0103660] and rpmC [F604_RS0103810] and rplD [F604_RS0103845] and rpmF [F604_RS0107760] and cysS [F604_RS0101960] and rpsL [F604_RS0111150] and rpmB [F604_RS0108335] and rplE [F604_RS0103790] and rpsD [F604_RS0103715] and rpsR [F604_RS0103435] and rpsQ [F604_RS0103805] and trpS [F604_RS0111210] and rpsK [F604_RS0103720] and rpsM [F604_RS0103725] and pheT [F604_RS0105545] and rpsC [F604_RS0103820] and ileS [F604_RS0105015] and rplQ [F604_RS0103705] and rplI [F604_RS0103430] and rplS [F604_RS0101650].
- => RNA transcription in the cytosol. RNA transcription, encoded by nusA [F604_RS0101320] and unknown gene and trmD [F604_RS0101645] and unknown genes and rpoC [F604_RS0109855] and rnpA [F604_RS0102120] and F604_RS0103710 and unknown genes and rpoB [F604_RS0109850] and unknown gene and (rpoD [F604_RS0100505] or F604_RS0100330).
Boundary reactions, cytosol, leaves the system: 4-Hydroxy-benzyl alcohol; 5-deoxyribose.
Boundary reactions, cytosol, both ways: 4,5-dihydroxy-2,3-pentanedione; Produced biomass; Peptidoglycan polymer (n-1 subunits).
Boundary reactions, extracellular space, both ways: meso-2,6-Diaminoheptanedioate; (3,4-dihydroxyphenyl)acetate; 3-Hydroxyphenylacetate; Adenosylcobalamin; L-alanyl-L-aspartate; L-alanyl-L-glutamine; L-alanyl-L-glutamate; L-alanylglycine; L-alanyl-L-histidine; L-alanyl-L-leucine; L-alanyl-L-threonine; L-asparagine; Biotin; benzoate; Benzamide; calcium(2+); Cob(I)alamin; Cob(II)alamin; Cadmium; L-cysteinylglycine; Citrate; Chloride; Carbon dioxide; Co2+; cytosine; Cu2+; Gemcitabine; 2,2-Difluorodeoxyuridine; Fe2+; Fe3+; Folate; D-Fructose; D-glucose; Glycine; Glycyl-L-asparagine; Glycyl-L-aspartate; Glycerol; Glycerol 3-phosphate; Gly-Cys; Glycyl-L-glutamine; Glycyl-L-glutamate; Glycylleucine; Glycyl-L-methionine; Glycylphenylalanine; Glycylproline; Glycyl-L-tyrosine; Guanosine; proton; Water; Hg2+; L-isoleucine; potassium; L-leucine; L-lysine; Maltose; Maltohexaose; maltotriose; mannotriose (beta-1,4); L-methionine; L-methionyl-L-alanine; magnesium; Mn2+; Menaquinone 7; Sodium; Ammonium; O2; octadecanoate (n-C18:0); Lead; Protoheme; hydrogenphosphate; L-proline; Putrescine; Pyruvate; R406; R788 (Fostamatinib); Riboflavin; L-serine; Siroheme; sulfate; Spermidine; Succinate; Thiamin; Thymidine; Uridine; L-valine; Zinc.